One subsystem of AGORA2 Lactobacillus equicursoris DSM 19284, a genome-scale metabolic model of Lactobacillus equicursoris DSM 19284, version 2.01: 5 reactions and 1 gene.
Reactions are grouped by the subsystem they have in other AGORA2 strains.

- lanosterol -> (S)-2,3-epoxysqualene in the cytoplasm. (S)-2,3-epoxysqualene synthase (EC 5.4.99.7), no gene assigned. MetaNetX MNXR3256.
- (S)-2,3-epoxysqualene + H2O + NAD+ -> H+ + NADH + O2 + squalene in the cytoplasm. Squalene epoxidase, endoplasmic reticular (nad[c]), reversed (EC 1.14.13.132), no gene assigned. MetaNetX MNXR81083.
- NADP+ + 2 Diphosphate + squalene -> 2 Farnesyl diphosphate + H+ + NADPH in the cytoplasm. Farnesyl diphosphate synthase (EC 2.5.1.21), no gene assigned. MetaNetX MNXR55919.
- Farnesyl diphosphate + Isopentenyl diphosphate -> Diphosphate + trans,trans,cis-Geranylgeranyl diphosphate in the cytoplasm. Farnesyltranstransferase (Trans, Trans, Cis-Geranylgeranyl Diphosphate-Generating) (EC 2.5.1.-), encoded by BN147_RS01100. MetaNetX MNXR99666.
- CoA + (R)-mevalonate + 2 NADP+ <-> 2 H+ + Hydroxymethylglutaryl-CoA + 2 NADPH in the cytoplasm. (R)-Mevalonate:NADP+ Oxidoreductase (Coa Acylating) (EC 1.1.1.34), no gene assigned. MetaNetX MNXR2981.

Subsystem: Cholesterol metabolism